Transport in an organism or community that the file does not name
Subsystem of Gonzalez2010_N_pharaonis_metabolism (ankueken/concordant_complexes), a genome-scale metabolic model of an organism or community that the file does not name. It holds 98 reactions.
The model file names no subsystems; reactions are grouped by the subsystem or pathway that their identifiers have in BiGG, VMH, KEGG or MetaCyc, so a group may be only a fragment of its pathway.

1. Symport: (Glycine:H+)
   Glycine (E) [extracellular] + H+ (pmf associated) [intracellular] <=> Glycine [intracellular] + H+ [intracellular]

2. Symport: (L-Leucine:H+)
   L-Leucine (E) [extracellular] + H+ (pmf associated) [intracellular] <=> L-Leucine [intracellular] + H+ [intracellular]

3. Symport: (L-Valine:H+)
   L-Valine (E) [extracellular] + H+ (pmf associated) [intracellular] <=> L-Valine [intracellular] + H+ [intracellular]

4. Symport: (L-Threonine:H+)
   L-Threonine (E) [extracellular] + H+ (pmf associated) [intracellular] <=> L-Threonine [intracellular] + H+ [intracellular]

5. Symport: (Alanine:H+)
   L-Alanine (E) [extracellular] + H+ (pmf associated) [intracellular] <=> L-Alanine [intracellular] + H+ [intracellular]

6. Symport: (L-Lysine:H+)
   L-Lysine (E) [extracellular] + H+ (pmf associated) [intracellular] <=> L-Lysine [intracellular] + H+ [intracellular]

7. Symport: (L-Asparagine:H+)
   L-Asparagine (E) [extracellular] + H+ (pmf associated) [intracellular] <=> H+ [intracellular] + L-Asparagine [intracellular]

8. Symport: (L-Phenylalanine:H+)
   L-Phenylalanine (E) [extracellular] + H+ (pmf associated) [intracellular] <=> H+ [intracellular] + L-Phenylalanine [intracellular]

9. Symport: (L-Serine:H+)
   L-Serine (E) [extracellular] + H+ (pmf associated) [intracellular] <=> H+ [intracellular] + L-Serine [intracellular]

10. Symport: (L-Isoleucine:H+)
   H+ (pmf associated) [intracellular] + L-Isoleucine (E) [extracellular] <=> L-Isoleucine [intracellular] + H+ [intracellular]

11. Symport: (L-Glutamine:H+)
   L-Glutamine (E) [extracellular] + H+ (pmf associated) [intracellular] <=> H+ [intracellular] + L-Glutamine [intracellular]

12. Symport: (L-Glutamate:H+)
   L-Glutamate (E) [extracellular] + H+ (pmf associated) [intracellular] <=> L-Glutamate [intracellular] + H+ [intracellular]

13. Symport: (L-Aspartate:H+)
   L-Aspartate (E) [extracellular] + H+ (pmf associated) [intracellular] <=> L-Aspartate [intracellular] + H+ [intracellular]

14. Symport: (L-Histidine:H+)
   L-Histidine (E) [extracellular] + H+ (pmf associated) [intracellular] <=> L-Histidine [intracellular] + H+ [intracellular]

15. Symport: (Tryptophan:H+)
   L-Tryptophan (E) [extracellular] + H+ (pmf associated) [intracellular] <=> H+ [intracellular] + L-Tryptophan [intracellular]

16. Symport: (L-Methionine:H+)
   L-Methionine (E) [extracellular] + H+ (pmf associated) [intracellular] <=> H+ [intracellular] + L-Methionine [intracellular]

17. Symport: (L-Tyrosine:H+)
   L-Tyrosine (E) [extracellular] + H+ (pmf associated) [intracellular] <=> L-Tyrosine [intracellular] + H+ [intracellular]

18. Symport: (L-Arginine:H+)
   L-Arginine (E) [extracellular] + H+ (pmf associated) [intracellular] => H+ [intracellular] + L-Arginine [intracellular]

19. Symport: (L-Cysteine:H+)
   L-Cysteine (E) [extracellular] + H+ (pmf associated) [intracellular] <=> H+ [intracellular] + L-Cysteine [intracellular]

20. ABC-T: (Cobalt)
   H2O [intracellular] + ATP [intracellular] + Cobalt (E) [extracellular] => ADP [intracellular] + Orthophosphate [intracellular] + H+ [intracellular] + Cobalt [intracellular]

21. Symport: (Biotin:H+)
   Biotin (E) [extracellular] + H+ (pmf associated) [intracellular] => Biotin [intracellular] + H+ [intracellular]

22. ABC-T: (Thiamin)
   H2O [intracellular] + ATP [intracellular] + Thiamin (E) [extracellular] => ADP [intracellular] + Orthophosphate [intracellular] + Thiamin [intracellular] + H+ [intracellular]

23. Symport: (Folate:H+)
   Folate (E) [extracellular] + H+ (pmf associated) [intracellular] => Folate [intracellular] + H+ [intracellular]

24. ABC-T: (Sulfate)
   H2O [intracellular] + ATP [intracellular] + Sulfate (E) [extracellular] => ADP [intracellular] + Orthophosphate [intracellular] + Sulfate [intracellular] + H+ [intracellular]

25. Symport: (Orthophosphate:H+)
   Orthophosphate (E) [extracellular] + H+ (pmf associated) [intracellular] => Orthophosphate [intracellular] + H+ [intracellular]

26. ABC-T: Orthophosphate
   H2O [intracellular] + ATP [intracellular] + Orthophosphate (E) [extracellular] => ADP [intracellular] + 2 Orthophosphate [intracellular] + H+ [intracellular]

27. Symport: (Nitrate: H+)
   Nitrate (E) [extracellular] + H+ (pmf associated) [intracellular] => Nitrate [intracellular] + H+ [intracellular]

28. ABC-T: Iron
   H2O [intracellular] + ATP [intracellular] + Iron (E) [extracellular] => ADP [intracellular] + Orthophosphate [intracellular] + Iron [intracellular] + H+ [intracellular]

29. Symport: (Thymidine:H+)
   H+ (pmf associated) [intracellular] + Thymidine (E) [extracellular] <=> Thymidine [intracellular] + H+ [intracellular]

30. Symport: (Cytidine:H+)
   H+ (pmf associated) [intracellular] + Cytidine (E) [extracellular] <=> Cytidine [intracellular] + H+ [intracellular]

31. Symport: (Guanosine:H+)
   Guanosine (E) [extracellular] + H+ (pmf associated) [intracellular] <=> Guanosine [intracellular] + H+ [intracellular]

32. Symport: (Deoxyadenosine:H+)
   H+ (pmf associated) [intracellular] + Deoxyadenosine (E) [extracellular] <=> Deoxyadenosine [intracellular] + H+ [intracellular]

33. Symport: (Deoxyuridine:H+)
   H+ (pmf associated) [intracellular] + Deoxyuridine (E) [extracellular] <=> Deoxyuridine [intracellular] + H+ [intracellular]

34. Symport: (Deoxycytidine:H+)
   Deoxycytidine (E) [extracellular] + H+ (pmf associated) [intracellular] <=> Deoxycytidine [intracellular] + H+ [intracellular]

35. Symport: (Deoxyguanosine:H+)
   H+ (pmf associated) [intracellular] + Deoxyguanosine (E) [extracellular] <=> Deoxyguanosine [intracellular] + H+ [intracellular]

36. ABC-T: (Adenosine-GDP-Cobinamide)
   H2O [intracellular] + ATP [intracellular] + Adenosine-GDP-Cobinamide (E) [extracellular] => Adenosine-GDP-cobinamide [intracellular] + ADP [intracellular] + Orthophosphate [intracellular] + H+ [intracellular]

37. ABC-T: (D-Glucose)
   H2O [intracellular] + ATP [intracellular] + D-Glucose (E) [extracellular] => ADP [intracellular] + Orthophosphate [intracellular] + D-Glucose [intracellular] + H+ [intracellular]

38. Symport: (Adenosine:H+)
   H+ (pmf associated) [intracellular] + Adenosine (E) [extracellular] <=> Adenosine [intracellular] + H+ [intracellular]

39. Diffusion: (Oxygen)
   Oxygen (E) [extracellular] <=> Oxygen [intracellular]

40. Diffusion: (Hydrogen)
   Hydrogen (E) [extracellular] <=> Hydrogen [intracellular]

41. Diffusion: (H2O)
   H2O (E) [extracellular] <=> H2O [intracellular]

42. Diffusion: (CO2)
   CO2 (E) [extracellular] <=> CO2 [intracellular]

43. Symport: (Glycerol 1-P:H+)
   Glycerol 1-phosphate (E) [extracellular] + H+ (pmf associated) [intracellular] <=> Glycerol 1-phosphate [intracellular] + H+ [intracellular]

44. Reversible-T: (Ammonia)
   NH3 (E) [extracellular] <=> NH3 [intracellular]

45. ABC-T: (D-Ribose)
   H2O [intracellular] + ATP [intracellular] + D-Ribose (E) [extracellular] => D-Ribose [intracellular] + ADP [intracellular] + Orthophosphate [intracellular] + H+ [intracellular]

46. Antiport: (Oxalate:Formate)
   Oxalate (E) [extracellular] + Formate [intracellular] => Oxalate [intracellular] + Formate (E) [extracellular]

47. ABC-T: (Glycerol)
   H2O [intracellular] + ATP [intracellular] + Glycerol (E) [extracellular] => Glycerol [intracellular] + ADP [intracellular] + Orthophosphate [intracellular] + H+ [intracellular]

48. Diffusion: (Formate)
   Formate [intracellular] => Formate (E) [extracellular]

49. ABC-T: (D-Galactose)
   H2O [intracellular] + ATP [intracellular] + D-Galactose (E) [extracellular] => D-Galactose [intracellular] + ADP [intracellular] + Orthophosphate [intracellular] + H+ [intracellular]

50. Symport: (Acetate:H+)
   Acetate (E) [extracellular] + H+ (pmf associated) [intracellular] <=> Acetate [intracellular] + H+ [intracellular]

51. ABC-T: (Cobamide Coenzyme)
   H2O [intracellular] + ATP [intracellular] + Cobamide coenzyme (E) [extracellular] => ADP [intracellular] + Orthophosphate [intracellular] + Cobamide coenzyme [intracellular] + H+ [intracellular]

52. Symport: (Proline:Na+)
   L-Proline (E) [extracellular] + H+ (pmf associated) [intracellular] <=> L-Proline [intracellular] + H+ [intracellular]

53. ABC-T: (Copper)
   H2O [intracellular] + ATP [intracellular] + Copper (E) [extracellular] => ADP [intracellular] + Orthophosphate [intracellular] + H+ [intracellular] + Copper [intracellular]

54. ABC-T: (Arsenite)
   H2O [intracellular] + ATP [intracellular] + Arsenite (E) [extracellular] => ADP [intracellular] + Orthophosphate [intracellular] + Arsenite [intracellular] + H+ [intracellular]

55. ABC-T: (Vit B12)
   H2O [intracellular] + ATP [intracellular] + Vitamin B12 (E) [extracellular] => ADP [intracellular] + Orthophosphate [intracellular] + Vitamin B12 [intracellular] + H+ [intracellular]

56. ABC-T: (3-Phospho-glycerate)
   H2O [intracellular] + ATP [intracellular] + 3-Phospho-D-Glycerate (E) [extracellular] => ADP [intracellular] + Orthophosphate [intracellular] + 3-Phospho-D-glycerate [intracellular] + H+ [intracellular]

57. Halorhodopsin: (Nitrate)
   Nitrate (E) [extracellular] + Photon [intracellular] => Nitrate [intracellular]

58. Symport: (Pantothenate:Na+)
   Pantothenate (E) [extracellular] + Sodium (pmf associated) [intracellular] => Sodium [intracellular] + Pantothenate [intracellular]

59. ABC-T: (Molybdenum)
   H2O [intracellular] + ATP [intracellular] + Molybdenum (E) [extracellular] => ADP [intracellular] + Orthophosphate [intracellular] + H+ [intracellular] + Molybdenum [intracellular]

60. ABC-T: (Hexadecanoic acid)
   H2O [intracellular] + ATP [intracellular] + Hexadecanoic acid (E) [extracellular] => Hexadecanoic acid [intracellular] + ADP [intracellular] + Orthophosphate [intracellular] + H+ [intracellular]

61. Symport: (Inosine:H+)
   Inosine (E) [extracellular] + H+ (pmf associated) [intracellular] <=> H+ [intracellular] + Inosine [intracellular]

62. Symport: (L-Citrulline:H+)
   H+ (pmf associated) [intracellular] + L-Citrulline (E) [extracellular] <=> L-Citrulline [intracellular] + H+ [intracellular]

63. Symport: (Succinate:H+)
   Succinate (E) [extracellular] + H+ (pmf associated) [intracellular] <=> Succinate [intracellular] + H+ [intracellular]

64. Symport: (Guanine:H+)
   Guanine (E) [extracellular] + H+ (pmf associated) [intracellular] <=> Guanine [intracellular] + H+ [intracellular]

65. Symport: (Hypoxanthine:H+)
   Hypoxanthine (E) [extracellular] + H+ (pmf associated) [intracellular] <=> H+ [intracellular] + Hypoxanthine [intracellular]

66. ABC-T: (Manganese)
   H2O [intracellular] + ATP [intracellular] + Manganese (E) [extracellular] => ADP [intracellular] + Orthophosphate [intracellular] + Manganese [intracellular] + H+ [intracellular]

67. Symport: (Adenine:H+)
   Adenine (E) [extracellular] + H+ (pmf associated) [intracellular] <=> Adenine [intracellular] + H+ [intracellular]

68. ABC-T: (Cadmium)
   Cadmium (E) [extracellular] => Cadmium [intracellular]

69. ABC-T: (Phosphonate)
   Phosphonate (E) [extracellular] + H2O [intracellular] + ATP [intracellular] => Phosphonate [intracellular] + ADP [intracellular] + Orthophosphate [intracellular] + H+ [intracellular]

70. ABC-T: (Oligopeptide)
   H2O [intracellular] + ATP [intracellular] + Oligopeptide (E) [extracellular] => ADP [intracellular] + Orthophosphate [intracellular] + H+ [intracellular] + Oligopeptide [intracellular]

71. ABC-T: (Dipeptide)
   H2O [intracellular] + ATP [intracellular] + Dipeptide (E) [extracellular] => Dipeptide [intracellular] + ADP [intracellular] + Orthophosphate [intracellular] + H+ [intracellular]

72. ABC-T: (Ferrichrome)
   H2O [intracellular] + ATP [intracellular] + Ferrichrome (E) [extracellular] => ADP [intracellular] + Orthophosphate [intracellular] + Ferrichrome [intracellular] + H+ [intracellular]

73. Channel: (Betaine)
   Betaine (E) [extracellular] <=> Betaine [intracellular]

74. ABC-T: (Zinc)
   H2O [intracellular] + ATP [intracellular] + Zinc (E) [extracellular] => ADP [intracellular] + Orthophosphate [intracellular] + Zinc [intracellular] + H+ [intracellular]

75. Symport: (Cytosine:H+)
   Cytosine (E) [extracellular] + H+ (pmf associated) [intracellular] <=> Cytosine [intracellular] + H+ [intracellular]

76. Symport: (Thymine:H+)
   Thymine (E) [extracellular] + H+ (pmf associated) [intracellular] <=> H+ [intracellular] + Thymine [intracellular]

77. Symport: (Uridine:H+)
   Uridine (E) [extracellular] + H+ (pmf associated) [intracellular] <=> H+ [intracellular] + Uridine [intracellular]

78. Symport: (Uracil:H+)
   Uracil (E) [extracellular] + H+ (pmf associated) [intracellular] <=> Uracil [intracellular] + H+ [intracellular]

79. Excretion: (Glycoaldehyde)
   Glycolaldehyde [intracellular] => Glycolaldehyde (E) [extracellular]

80. pmf leak: (H+)
   H+ (pmf associated) [intracellular] => H+ (E) [extracellular]

81. Influx Diffusion: (H+)
   H+ (E) [extracellular] => H+ [intracellular]

82. Symport: (Malate:H+)
   (S)-Malate (E) [extracellular] + H+ (pmf associated) [intracellular] <=> (S)-Malate [intracellular] + H+ [intracellular]

83. Antiport: (Malate:Lactate)
   (R)-Lactate [intracellular] + (S)-Malate (E) [extracellular] <=> (R)-Lactate (E) [extracellular] + (S)-Malate [intracellular]

84. Symport: (Lactate:H+)
   (R)-Lactate (E) [extracellular] + H+ (pmf associated) [intracellular] <=> (R)-Lactate [intracellular] + H+ [intracellular]

85. ABC-T: (Magnesium)
   H2O [intracellular] + ATP [intracellular] + Magnesium (E) [extracellular] => ADP [intracellular] + Orthophosphate [intracellular] + Magnesium [intracellular] + H+ [intracellular]

86. Symport: (Citrate:H+)
   Citrate (E) [extracellular] + H+ (pmf associated) [intracellular] <=> H+ [intracellular] + Citrate [intracellular]

87. Symport: (Fumarate:H+)
   Fumarate (E) [extracellular] + H+ (pmf associated) [intracellular] <=> Fumarate [intracellular] + H+ [intracellular]

88. pmf leak: (Na+)
   Sodium (pmf associated) [intracellular] => Sodium (E) [extracellular]

89. Influx Diffusion: (Na+)
   Sodium (E) [extracellular] => Sodium [intracellular]

90. Symport: (pyruvate)
   Pyruvate (E) [extracellular] + H+ (pmf associated) [intracellular] <=> Pyruvate [intracellular] + H+ [intracellular]

91. Influx: (Potassium)
   Potassium (E) [extracellular] => Potassium [intracellular]

92. Antiport: (K+:H+)
   Potassium [intracellular] + 2 H+ (pmf associated) [intracellular] => Potassium (E) [extracellular] + 2 H+ [intracellular]

93. Symport: (L-Ornithine:H+)
   L-Ornithine (E) [extracellular] + H+ (pmf associated) [intracellular] => H+ [intracellular] + L-Ornithine [intracellular]

94. Antiport: (Ornithine:L-Arginine)
   L-Arginine (E) [extracellular] + L-Ornithine [intracellular] => L-Ornithine (E) [extracellular] + L-Arginine [intracellular]

95. Excretion: (L-Ornithine)
   L-Ornithine [intracellular] => L-Ornithine (E) [extracellular]

96. Diffusion: (Cl-)
   Cl- [intracellular] => Cl- (E) [extracellular]

97. Halorhodopsin: (Cl-)
   Cl- (E) [extracellular] + Photon [intracellular] => Cl- [intracellular]

98. Symport: (Cl-:H+)
   Cl- (E) [extracellular] + H+ (pmf associated) [intracellular] => Cl- [intracellular] + H+ [intracellular]